Gut microbiome atlas model msp_0334: Thiamine metabolism
Organism: Erysipelotrichaceae bacterium 5 2 54FAA / [Eubacterium] sp. 3 1 31 (metagenomic species pangenome msp_0334)
9 reactions.
The model file names no subsystems; reactions are grouped by the subsystem or pathway that their identifiers have in BiGG, VMH, KEGG or MetaCyc, so a group may be only a fragment of its pathway.

- ATP + 4-Amino-5-phosphomethyl-2-methylpyrimidine <=> ADP + 4-Amino-2-methyl-5-diphosphomethylpyrimidine in the cytosol. ATP:4-amino-2-methyl-5-phosphomethylpyrimidine phosphotransferase (EC 2.7.4.7), no gene assigned.
- H+ + 4-Methyl-5--2-phosphoethyl-thiazole + 4-Amino-2-methyl-5-diphosphomethylpyrimidine <=> PPi + Thiamine phosphate in the cytosol. 2-Methyl-4-amino-5-hydroxymethylpyrimidine-diphosphate:4-methyl-5- (EC 2.5.1.3), no gene assigned.
- H2O + Thiamine phosphate => Phosphate + H+ + Thiamin in the cytosol. thiamin phosphatase, extracellular (EC 3.1.3.-, 3.1.3.2), no gene assigned.
- ATP + Thiamin => AMP + TPP in the cytosol. ATP:thiamin pyrophosphotransferase (EC 2.7.6.2), no gene assigned.
- H2O + TPP => Phosphate + H+ + Thiamine phosphate in the cytosol. Thiamin diphosphate phosphohydrolase (EC 3.6.1.15), no gene assigned.
- ATP + TPP <=> ADP + Thiamin triphosphate in the cytosol. ATP:thiamin pyrophosphotransferase (EC 2.7.4.15, 2.7.6.2), no gene assigned.
- ATP + Thiamin => ADP + Thiamine phosphate in the cytosol. ATP:thiamine phosphotransferase (EC 2.7.1.89), no gene assigned.
- Pyruvate + H+ + Glyceraldehyde3-phosphate => CO2 + 1-deoxy-D-xylulose5-phosphate in the cytosol. 1-Deoxy-D-xylulose-5-phosphate pyruvate-lyase (carboxylating) (EC 2.2.1.7), no gene assigned.
- L-Cysteine + C15811 <=> L-Alanine + C15812 in the cytosol. L-cysteine:[ThiI] sulfurtransferase (EC 2.8.1.7), no gene assigned.